Model Exported from COBRA Toolbox (emilpaulitz/PCM): MetaCyc:L-arginine biosynthesis II (acetyl cycle)
Organism: an organism or community that the file does not name
16 reactions and 10 genes.

1. CBP synthase, EC 6.3.5.5
   H2O, water + 2 Adenosine 5-triphosphate + Glutamine + Bicarbonate -> 2 Adenosine 5-diphosphate + Orthophosphate + Glutamate + 2 H+, proton + Carbamoyl phosphate  (chloroplast)
   Genes: ATBur_0_1G36520 and ATBur_0_3G36790

2. ATP:N-acetyl-L-glutamate 5-phosphotransferase (reversible), EC 2.7.2.8
   Adenosine 5-diphosphate + N-Acetyl-L-glutamate 5-phosphate -> Adenosine 5-triphosphate + H+, proton + N-Acetyl-L-glutamate  (chloroplast)
   Genes: ATBur_0_3G52600

3. Gln synthetase, EC 6.3.1.2
   Adenosine 5-triphosphate + Glutamate + Ammonia -> Adenosine 5-diphosphate + Orthophosphate + Glutamine + H+, proton  (chloroplast)
   Genes: ATBur_0_5G36030

4. acetyl-CoA:L-glutamate N-acetyltransferase
   [FA0705] CoA 2:0 [Acetyl coenzyme A] + Glutamate + H+, proton -> N-Acetyl-L-glutamate + CoA  (chloroplast)
   Genes: ATBur_0_4G44810

5. acetyl-CoA:L-glutamate N-acetyltransferase (reversible)
   N-Acetyl-L-glutamate + CoA -> [FA0705] CoA 2:0 [Acetyl coenzyme A] + Glutamate + H+, proton  (chloroplast)
   Genes: ATBur_0_4G44810

6. N2-Acetyl-L-ornithine:L-glutamate N-acetyltransferase, EC 2.3.1.35
   Glutamate + H+, proton + N-Acetylornithine -> L-Ornithine + N-Acetyl-L-glutamate  (chloroplast)

7. Carbamoyl-phosphate:L-ornithine carbamoyltransferase, EC 2.1.3.3
   L-Ornithine + Carbamoyl phosphate -> Orthophosphate + L-Citrulline  (chloroplast)
   Genes: ATBur_0_1G67400

8. Carbamoyl-phosphate:L-ornithine carbamoyltransferase (reversible), EC 2.1.3.3
   Orthophosphate + L-Citrulline -> L-Ornithine + Carbamoyl phosphate  (chloroplast)
   Genes: ATBur_0_1G67400

9. L-Citrulline:L-aspartate ligase (AMP-forming), EC 6.3.4.5
   Adenosine 5-triphosphate + Aspartate + L-Citrulline -> Adenosine 5-monophosphate + Diphosphate, Pyrophosphate + N-(L-Arginino)succinate  (chloroplast)
   Genes: ATBur_0_4G31930

10. 2-(Nomega-L-arginino)succinate arginine-lyase (fumarate-forming), EC 4.3.2.1
   N-(L-Arginino)succinate -> L-Arginine + 2 H+, proton + Fumarate  (chloroplast)
   Genes: ATBur_0_5G19250

11. 2-(Nomega-L-arginino)succinate arginine-lyase (fumarate-forming) (reversible), EC 4.3.2.1
   L-Arginine + 2 H+, proton + Fumarate -> N-(L-Arginino)succinate  (chloroplast)
   Genes: ATBur_0_5G19250

12. N2-Acetyl-L-ornithine:2-oxoglutarate aminotransferase, EC 2.6.1.11
   alpha-Ketoglutarate, 2-Oxoglutarate + H+, proton + N-Acetylornithine -> Glutamate + N-Acetyl-L-glutamate 5-semialdehyde  (chloroplast)
   Genes: ATBur_0_1G72450

13. N2-Acetyl-L-ornithine:2-oxoglutarate aminotransferase (reversible), EC 2.6.1.11
   Glutamate + N-Acetyl-L-glutamate 5-semialdehyde -> alpha-Ketoglutarate, 2-Oxoglutarate + H+, proton + N-Acetylornithine  (chloroplast)
   Genes: ATBur_0_1G72450

14. ATP:N-acetyl-L-glutamate 5-phosphotransferase, EC 2.7.2.8
   Adenosine 5-triphosphate + H+, proton + N-Acetyl-L-glutamate -> Adenosine 5-diphosphate + N-Acetyl-L-glutamate 5-phosphate  (chloroplast)
   Genes: ATBur_0_3G52600

15. N-acetyl-L-glutamate-5-semialdehyde:NADP+ 5-oxidoreductase (phosphrylating) (reversible), EC 1.2.1.38
   NADPH + N-Acetyl-L-glutamate 5-phosphate -> NADP+ + Orthophosphate + H+, proton + N-Acetyl-L-glutamate 5-semialdehyde  (chloroplast)
   Genes: ATBur_0_2G19660

16. N-acetyl-L-glutamate-5-semialdehyde:NADP+ 5-oxidoreductase (phosphrylating), EC 1.2.1.38
   NADP+ + Orthophosphate + H+, proton + N-Acetyl-L-glutamate 5-semialdehyde -> NADPH + N-Acetyl-L-glutamate 5-phosphate  (chloroplast)
   Genes: ATBur_0_2G19660

Genes: ATBur_0_1G36520, ATBur_0_3G36790, ATBur_0_5G36030, ATBur_0_4G44810, ATBur_0_5G19250, ATBur_0_1G67400, ATBur_0_4G31930, ATBur_0_1G72450, ATBur_0_3G52600, ATBur_0_2G19660